Gut microbiome atlas model msp_1019: Carotenoid biosynthesis
Organism: Oxalobacter formigenes 1 (metagenomic species pangenome msp_1019)
3 reactions.
The model file names no subsystems; reactions are grouped by the subsystem or pathway that their identifiers have in BiGG, VMH, KEGG or MetaCyc, so a group may be only a fragment of its pathway.

- 2 Geranylgeranyl diphosphate -> PPi + Prephytoene diphosphate in the cytosol. Geranylgeranyl-diphosphate:geranylgeranyl-diphosphate (EC 2.5.1.32), no gene assigned.
- Prephytoene diphosphate -> PPi + 15-cis-Phytoene in the cytosol. prephytoene diphosphate:geranylgeranyl-diphosphate (EC 2.5.1.32), no gene assigned.
- Prephytoene diphosphate -> PPi + Phytoene in the cytosol. prephytoene diphosphate:geranylgeranyl-diphosphate (EC 2.5.1.32), no gene assigned.